AGORA2 Vibrio sinaloensis AD032: Biotin metabolism
Organism: Vibrio sinaloensis AD032
5 reactions and 7 genes.

1. 8-amino-7-oxononanoate synthase, EC 2.3.1.47
   L-alanine + proton + Pimeloyl-CoA ⇌ 8-Amino-7-oxononanoate + Carbon dioxide + Coenzyme A  (cytosol)
   Genes: RJ46_RS00440

2. adenosylmethionine-8-amino-7-oxononanoate transaminase, EC 2.6.1.62
   8-Amino-7-oxononanoate + S-Adenosyl-L-methionine ⇌ S-Adenosyl-4-methylthio-2-oxobutanoate + 7,8-Diaminononanoate  (cytosol)
   Genes: RJ46_RS00450

3. dethiobiotin synthase, EC 6.3.3.3
   ATP + Carbon dioxide + 7,8-Diaminononanoate → ADP + Dethiobiotin + 3 proton + hydrogenphosphate  (cytosol)
   Genes: RJ46_RS00430

4. Biotin synthase, EC 2.8.1.6
   S-Adenosyl-L-methionine + Dethiobiotin + Sulfur → Biotin + 5-Deoxyadenosine + proton + L-methionine  (cytosol)
   Genes: RJ46_RS00445

5. biotin-carboxyl-carrier-protein:carbon-dioxide ligase (ADP-forming)
   Holocarboxylase (biotin covalent bound to Lys residue of apoC) + ATP + Bicarbonate → ADP + Carboxybiotin-carboxyl-carrier protein + proton + hydrogenphosphate  (cytosol)
   Genes: RJ46_RS01200 and RJ46_RS01030 and unknown gene and RJ46_RS01035